One subsystem of Path2Models BMID000000141939, a genome-scale metabolic model of Actinosynnema mirum (strain ATCC 29888 / DSM 43827 / NBRC 14064 / IMRU 3971): 3 reactions and 4 genes.
The model assigns no subsystems; reactions are grouped by the KEGG pathway of their KEGG reaction, so a group may be only a fragment of its pathway. Arrows are two-way because the pipeline did not curate directions.

1. Digalactosylceramide galactohydrolase, EC 3.2.1.22
   H2O + lactosyl-N-acylsphingosine <-> D-galactosyl-N-acylsphingosine + D-galactopyranose  (intracellular)
   Genes: Amir_1044 or Amir_1665 or Amir_6181

2. R06099, EC 3.2.1.23
   H2O + lactosyl-N-acylsphingosine <-> beta-D-glucosyl-(1<->1)-ceramide + D-galactopyranose  (intracellular)
   Genes: Amir_4634

3. UDP-galactose:beta-D-glucosyl-(1<->1)-ceramide beta-1,4-galactosyltransferase, EC 2.4.1.274, 2.4.1.275
   H(+) + UDP + lactosyl-N-acylsphingosine <-> beta-D-glucosyl-(1<->1)-ceramide + UDP-alpha-D-galactose  (intracellular)
   Genes: Amir_4634

Subsystem: Sphingolipid metabolism